# Ether lipid metabolism - Pseudomonas protegens Cab57
KEGG pathway ppro00565
Organism: Pseudomonas protegens Cab57 (Prokaryotes > Bacteria > other Gammaproteobacteria > Pseudomonas)
Projected from a reference pathway through KEGG orthologs, so not all of it need apply to this organism.
Class: Metabolism > Lipid metabolism

Reactions:
* O-1-Alk-1-enyl-2-acyl-sn-glycero-3-phosphoethanolamine => 1-Alkenyl-2-acylglycerol. O-1-Alk-1-enyl-2-acyl-sn-glycero-3-phosphoethanolamine + H2O <=> 1-Alkenyl-2-acylglycerol + Ethanolamine phosphate (R07381, EC 3.1.4.3). Catalysed by phospholipase C: PPC_3154.
* Acylglycerone phosphate => O-Alkylglycerone phosphate. Acylglycerone phosphate + Long-chain alcohol <=> O-Alkylglycerone phosphate + Long-chain acid anion (R04311, EC 2.5.1.26). Catalysed by alkyldihydroxyacetonephosphate synthase: PPC_2811.
